1382923.3 (emmamglass/PATHGENN): Valine, leucine and isoleucine degradation
Organism: Helicobacter pylori oki154
7 reactions and 2 genes.
The model file names no subsystems; reactions are grouped by the subsystem or pathway that their identifiers have in BiGG, VMH, KEGG or MetaCyc, so a group may be only a fragment of its pathway.
The model names genes by KEGG entries, such as hpye:HPOKI154_07345. These are probably homologs, not this organism's own genes.

1. Valine Transaminase, EC 2.6.1.42, 2.6.1.6
   L-Valine + 2-Oxoglutarate <-> L-Glutamate + 3-Methyl-2-oxobutanoate  (cytosol)
   Genes: hpye:HPOKI154_07345

2. Isoleucine Transaminase, EC 2.6.1.42
   L-Isoleucine + 2-Oxoglutarate <-> 3MOP + L-Glutamate  (cytosol)
   Genes: hpye:HPOKI154_07345

3. BRANCHED-CHAINAMINOTRANSFERLEU-RXN, EC 2.6.1.42, 2.6.1.6, 2.6.1.67
   L-Leucine + 2-Oxoglutarate <-> 4MOP + L-Glutamate  (cytosol)
   Genes: hpye:HPOKI154_07345

4. 3-methyl-2-oxobutanoate dehydrogenase, 4-Methyl-2-oxopentanoate transforming, EC 1.2.4.4
   TPP + H+ + 4MOP <-> 3-Methyl-1-hydroxybutyl-TPP + CO2  (cytosol)
   Genes: vbs:EGM51_15505

5. 3-methyl-2-oxobutanoate dehydrogenase, 3-Methyl-2-oxopentanoate transforming, EC 1.2.4.4
   TPP + H+ + 3MOP <-> 2-Methyl-1-hydroxybutyl-TPP + CO2  (cytosol)
   Genes: vbs:EGM51_15505

6. 3-methyl-2-oxobutanoate dehydrogenase, EC 1.2.4.4
   TPP + H+ + 3-Methyl-2-oxobutanoate <-> CO2 + 2-Methyl-1-hydroxypropyl-TPP  (cytosol)
   Genes: vbs:EGM51_15505

7. 3-methyl-2-oxobutanoate dehydrogenase, 2-Methyl-1-hydroxypropyl-ThPP transforming, EC 1.2.4.4
   2-Methyl-1-hydroxypropyl-TPP + Lipoamide <-> TPP + S-(2-Methylpropionyl)-dihydrolipoamide  (cytosol)
   Genes: vbs:EGM51_15505